AGORA2 Escherichia coli KTE63: Biotin metabolism
Organism: Escherichia coli KTE63
19 reactions and 13 genes.

1. 8-amino-7-oxononanoate synthase (AOXSr), EC 2.3.1.47
   L-alanine + H+ + Pimeloyl-CoA <=> 8-Amino-7-oxononanoate + CO2 + CoA  (cytosol)
   MetaNetX MNXR733

2. adenosylmethionine-8-amino-7-oxononanoate transaminase (AMAOTr), EC 2.6.1.62
   8-Amino-7-oxononanoate + S-Adenosyl-L-methionine <=> S-Adenosyl-4-methylthio-2-oxobutanoate + 7,8-Diaminononanoate  (cytosol)
   Genes: 1182670.3.1490.peg
   MetaNetX MNXR700

3. dethiobiotin synthase (DBTS), EC 6.3.3.3
   ATP + CO2 + 7,8-Diaminononanoate => ADP + Dethiobiotin + 3 H+ + phosphate  (cytosol)
   Genes: 1182670.3.1494.peg or 1182670.3.2388.peg
   MetaNetX MNXR1455

4. Biotin synthase (BTS4), EC 2.8.1.6
   S-Adenosyl-L-methionine + Dethiobiotin + Sulfur => Biotin + 5-Deoxyadenosine + H+ + L-methionine  (cytosol)
   Genes: 1182670.3.1491.peg
   MetaNetX MNXR81823

5. Biotin-amide amidohydrolase (BAAH)
   Biotin amide + H2O <=> Biotin + Ammonium  (cytosol)
   Genes: A1SY_RS22550 or WP_001298411.1

6. Biotin sulfoxide reductase (BSORx), EC 1.-.-.-
   d-biotin d-sulfoxide + H+ + NADH => Biotin + H2O + NAD+  (cytosol)
   Genes: A1SY_RS01690 or WP_001589345.1
   MetaNetX MNXR26767

7. Biotin sulfoxide reductase (BSORy), EC 1.-.-.-
   d-biotin d-sulfoxide + H+ + NADPH => Biotin + H2O + NADP+  (cytosol)
   Genes: A1SY_RS01690 or WP_001589345.1
   MetaNetX MNXR26768

8. biotin-carboxyl-carrier-protein:carbon-dioxide ligase (ADP-forming) (BTNCLi)
   Holocarboxylase (biotin covalent bound to Lys residue of apoC) + ATP + Bicarbonate => ADP + Carboxybiotin-carboxyl-carrier protein + H+ + phosphate  (cytosol)
   Genes: (unknown gene and A1SY_RS03230 and A1SY_RS22450 and A1SY_RS03225) or WP_000815579.1

9. Biotinidase (Biotin) (BTND1), EC 3.5.1.12
   Biocytin + H2O => Biotin + L-lysine  (cytosol)
   Genes: WP_001298411.1 or A1SY_RS22550
   MetaNetX MNXR96331

10. Malonyl-CoA methyltransferase BioC (MALCOAMT), EC 2.1.1.197
   S-Adenosyl-L-methionine + Malonyl-CoA => S-Adenosyl-L-homocysteine + Malonyl-CoA methyl ester  (cytosol)

11. Malonyl-CoA condensation catalyzed by FabH (MALCOACD)
   H+ + Malonyl-[acyl-carrier protein] + Malonyl-CoA methyl ester => 3-ketoglutaryl-ACP methyl ester + CO2 + CoA  (cytosol)

12. 3-ketoacyl-ACP-reductase (FabG) (3OAACPR1)
   3-ketoglutaryl-ACP methyl ester + H+ + NADPH => 3-hydroxyglutaryl-ACP methyl ester + NADP+  (cytosol)

13. 3-hydroxyacyl-ACP-dehydratase (FabZ) (3HACPR1)
   3-hydroxyglutaryl-ACP methyl ester => Enoylglutaryl-ACP methyl ester + H2O  (cytosol)

14. Enoyl-ACP-reductase (FabI) (EACPR1)
   Enoylglutaryl-ACP methyl ester + H+ + NADPH => Glutaryl-ACP methyl ester + NADP+  (cytosol)

15. Glutaryl-ACP condensation catalyzed by FabB or FabF (GACPCD)
   Glutaryl-ACP methyl ester + H+ + Malonyl-[acyl-carrier protein] => 3-ketopimeloyl-ACP methyl ester + acyl carrier protein + CO2  (cytosol)

16. 3-ketoacyl-ACP-reductase (FabG) (3OAACPR2)
   3-ketopimeloyl-ACP methyl ester + H+ + NADPH => 3-hydroxypimeloyl-ACP methyl ester + NADP+  (cytosol)

17. 3-hydroxyacyl-ACP-dehydratase (FabZ) (3HACPR2)
   3-hydroxypimeloyl-ACP methyl ester => Enoylpimeloyl-ACP methyl ester + H2O  (cytosol)

18. Enoyl-ACP-reductase (FabI) (EACPR2)
   Enoylpimeloyl-ACP methyl ester + H+ + NADPH => NADP+ + Pimeloyl-ACP methyl ester  (cytosol)

19. Cleavage of ester from pimeloyl-ACP methyl ester (BioH) (PMACPME), EC 3.1.1.85
   H2O + Pimeloyl-ACP methyl ester => H+ + methanol + Pimeloyl-ACP  (cytosol)
   Genes: 1182670.3.4389_4.peg

Genes: 1182670.3.1490.peg, A1SY_RS22550, WP_001298411.1, A1SY_RS01690, WP_001589345.1, A1SY_RS03230, A1SY_RS22450, A1SY_RS03225, WP_000815579.1, 1182670.3.1491.peg, 1182670.3.1494.peg, 1182670.3.2388.peg, 1182670.3.4389_4.peg